# Biosynthesis of secondary metabolites - Cupriavidus necator NH9 (part 2 of 3)
KEGG pathway cuh01110
Organism: Cupriavidus necator NH9 (Prokaryotes > Bacteria > Betaproteobacteria > Cupriavidus)
Derived from the reference map by orthology, which does not show that the pathway is active here.

## C5 isoprenoid biosynthesis, non-mevalonate pathway (module M00096, partly present)
6. 2-C-Methyl-D-erythritol 2,4-cyclodiphosphate <=> 1-Hydroxy-2-methyl-2-butenyl 4-diphosphate. 2-C-Methyl-D-erythritol 2,4-cyclodiphosphate + 2 Reduced ferredoxin <=> 1-Hydroxy-2-methyl-2-butenyl 4-diphosphate + H2O + 2 Oxidized ferredoxin (R08689, EC 1.17.7.1). Catalysed by (E)-4-hydroxy-3-methylbut-2-enyl-diphosphate synthase: BJN34_12060. Alternatively: 1-Hydroxy-2-methyl-2-butenyl 4-diphosphate + H2O + Oxidized flavodoxin <=> 2-C-Methyl-D-erythritol 2,4-cyclodiphosphate + Reduced flavodoxin (R10859, EC 1.17.7.3). Catalysed by (E)-4-hydroxy-3-methylbut-2-enyl-diphosphate synthase: BJN34_12060.
7. 1-Hydroxy-2-methyl-2-butenyl 4-diphosphate <=> Isopentenyl diphosphate. 1-Hydroxy-2-methyl-2-butenyl 4-diphosphate + 2 Reduced ferredoxin + 2 H+ <=> Isopentenyl diphosphate + 2 Oxidized ferredoxin + H2O (R05884, EC 1.17.7.4). Catalysed by 4-hydroxy-3-methylbut-2-en-1-yl diphosphate reductase: BJN34_16195, BJN34_33325.
8. Isopentenyl diphosphate <=> Dimethylallyl diphosphate. Reaction R01123. No gene is listed for this step.

## Lysine biosynthesis, DAP aminotransferase pathway, aspartate => lysine (module M00527, partly present)
1. L-Aspartate <=> 4-Phospho-L-aspartate. Reaction R00480 (BJN34_06425), as in step 1 of module M00018.
2. 4-Phospho-L-aspartate <=> L-Aspartate 4-semialdehyde. Reaction R02291 (BJN34_14025), as in step 2 of module M00018.
3. L-Aspartate 4-semialdehyde <=> (2S,4S)-4-Hydroxy-2,3,4,5-tetrahydrodipicolinate. L-Aspartate 4-semialdehyde + Pyruvate <=> (2S,4S)-4-Hydroxy-2,3,4,5-tetrahydrodipicolinate + H2O (R10147, EC 4.3.3.7). Catalysed by 4-hydroxy-tetrahydrodipicolinate synthase: BJN34_06325, BJN34_17085, BJN34_17120.
4. (2S,4S)-4-Hydroxy-2,3,4,5-tetrahydrodipicolinate <=> 2,3,4,5-Tetrahydrodipicolinate. 2,3,4,5-Tetrahydrodipicolinate + NAD+ + H2O <=> (2S,4S)-4-Hydroxy-2,3,4,5-tetrahydrodipicolinate + NADH + H+ (R04198, EC 1.17.1.8). Catalysed by 4-hydroxy-tetrahydrodipicolinate reductase: BJN34_16750, BJN34_17930. Alternatively: 2,3,4,5-Tetrahydrodipicolinate + NADP+ + H2O <=> (2S,4S)-4-Hydroxy-2,3,4,5-tetrahydrodipicolinate + NADPH + H+ (R04199, EC 1.17.1.8). Catalysed by 4-hydroxy-tetrahydrodipicolinate reductase: BJN34_16750, BJN34_17930.
5. 2,3,4,5-Tetrahydrodipicolinate <=> LL-2,6-Diaminoheptanedioate. Reaction R07613. No gene is listed for this step.
6. LL-2,6-Diaminoheptanedioate <=> meso-2,6-Diaminoheptanedioate (R02735, EC 5.1.1.7). Catalysed by diaminopimelate epimerase: BJN34_01045.
7. meso-2,6-Diaminoheptanedioate <=> L-Lysine. meso-2,6-Diaminoheptanedioate <=> L-Lysine + CO2 (R00451, EC 4.1.1.20). Catalysed by diaminopimelate decarboxylase: BJN34_18445.

## Staphyloferrin B biosynthesis, L-serine => staphyloferrin B (module M00875, partly present)
1. L-Serine <=> O-Phospho-L-serine. Reaction R12344. No gene is listed for this step.
2. O-Phospho-L-serine <=> N-[(2S)-2-Amino-2-carboxyethyl]-L-glutamate. O-Phospho-L-serine + L-Glutamate <=> N-[(2S)-2-Amino-2-carboxyethyl]-L-glutamate + Orthophosphate (R11705, EC 2.5.1.140). Catalysed by N-(2-amino-2-carboxyethyl)-L-glutamate synthase: BJN34_08325.
3. N-[(2S)-2-Amino-2-carboxyethyl]-L-glutamate <=> L-2,3-Diaminopropanoate. N-[(2S)-2-Amino-2-carboxyethyl]-L-glutamate + NAD+ + H2O <=> 2-Oxoglutarate + L-2,3-Diaminopropanoate + NADH + H+ (R11655, EC 1.5.1.51). Catalysed by N-[(2S)-2-amino-2-carboxyethyl]-L-glutamate dehydrogenase: BJN34_08320.
4. L-2,3-Diaminopropanoate + Citrate <=> 2-[(L-Alanin-3-ylcarbamoyl)methyl]-2-hydroxybutanedioate. ATP + L-2,3-Diaminopropanoate + Citrate <=> AMP + Diphosphate + 2-[(L-Alanin-3-ylcarbamoyl)methyl]-2-hydroxybutanedioate (R12308, EC 6.3.2.54). Catalysed by L-2,3-diaminopropanoate---citrate ligase: BJN34_08305.
5. 2-[(L-Alanin-3-ylcarbamoyl)methyl]-2-hydroxybutanedioate <=> 2-[(2-Aminoethylcarbamoyl)methyl]-2-hydroxybutanedioate. 2-[(L-Alanin-3-ylcarbamoyl)methyl]-2-hydroxybutanedioate <=> 2-[(2-Aminoethylcarbamoyl)methyl]-2-hydroxybutanedioate + CO2 (R12309, EC 4.1.1.117). Catalysed by 2-[(L-alanin-3-ylcarbamoyl)methyl]-2-hydroxybutanedioate decarboxylase: BJN34_08290.
6. 2-[(2-Aminoethylcarbamoyl)methyl]-2-hydroxybutanedioate <=> 2-[(L-Alanin-3-ylcarbamoyl)methyl]-3-(2-aminoethylcarbamoyl)-2-hydroxypropanoate. ATP + 2-[(2-Aminoethylcarbamoyl)methyl]-2-hydroxybutanedioate + L-2,3-Diaminopropanoate <=> AMP + Diphosphate + 2-[(L-Alanin-3-ylcarbamoyl)methyl]-3-(2-aminoethylcarbamoyl)-2-hydroxypropanoate (R12311, EC 6.3.2.55). Catalysed by 2-[(L-alanin-3-ylcarbamoyl)methyl]-3-(2-aminoethylcarbamoyl)-2-hydroxypropanoate/diaminobutyryl-citryl-ethanolamine synthase: BJN34_08300.
7. 2-[(L-Alanin-3-ylcarbamoyl)methyl]-3-(2-aminoethylcarbamoyl)-2-hydroxypropanoate <=> Staphyloferrin B. ATP + 2-[(L-Alanin-3-ylcarbamoyl)methyl]-3-(2-aminoethylcarbamoyl)-2-hydroxypropanoate + 2-Oxoglutarate <=> AMP + Diphosphate + Staphyloferrin B (R12312, EC 6.3.2.56). Catalysed by staphyloferrin B/achromobactin synthase: BJN34_08315.

## Trehalose biosynthesis, D-glucose-1P => trehalose (module M00565, partly present)
1. D-Glucose 1-phosphate <=> ADP-glucose. Reaction R00948. No gene is listed for this step.
2. ADP-glucose <=> Amylose. Reaction R02421. No gene is listed for this step.
3. Amylose <=> Starch (R02110, EC 2.4.1.18). Catalysed by 1,4-alpha-glucan branching enzyme: BJN34_29625.
4. Starch <=> Maltodextrin. Starch + n H2O <=> (n+1) Maltodextrin (R11261, EC 3.2.1.68). Catalysed by isoamylase: BJN34_29630.
5. Maltodextrin <=> 1-alpha-D-[(1->4)-alpha-D-Glucosyl](n-1)-alpha-D-glucopyranoside (R01824, EC 5.4.99.15). Catalysed by (1->4)-alpha-D-glucan 1-alpha-D-glucosylmutase: BJN34_29650.
6. 1-alpha-D-[(1->4)-alpha-D-Glucosyl](n-1)-alpha-D-glucopyranoside <=> alpha,alpha-Trehalose. 1-alpha-D-[(1->4)-alpha-D-Glucosyl](n-1)-alpha-D-glucopyranoside + H2O <=> alpha,alpha-Trehalose + Maltodextrin (R11256, EC 3.2.1.141). Catalysed by maltooligosyltrehalose trehalohydrolase: BJN34_29645.

## C10-C20 isoprenoid biosynthesis, bacteria (module M00364, partly present)
1. Dimethylallyl diphosphate + Isopentenyl diphosphate <=> Geranyl diphosphate. Dimethylallyl diphosphate + Isopentenyl diphosphate <=> Diphosphate + Geranyl diphosphate (R01658, EC 2.5.1.1). Catalysed by farnesyl diphosphate synthase: BJN34_14725.
2. Geranyl diphosphate + Isopentenyl diphosphate <=> trans,trans-Farnesyl diphosphate. Geranyl diphosphate + Isopentenyl diphosphate <=> Diphosphate + trans,trans-Farnesyl diphosphate (R02003, EC 2.5.1.10). Catalysed by farnesyl diphosphate synthase: BJN34_14725.
3. trans,trans-Farnesyl diphosphate + Isopentenyl diphosphate <=> Geranylgeranyl diphosphate. Reaction R02061. No gene is listed for this step.

## Further reactions
* trans,trans-Farnesyl diphosphate <=> Presqualene diphosphate. 2 trans,trans-Farnesyl diphosphate <=> Diphosphate + Presqualene diphosphate (R00702, EC 2.5.1.21). Catalysed by farnesyl-diphosphate farnesyltransferase: BJN34_21065.
* Presqualene diphosphate <=> Squalene. Presqualene diphosphate + NADPH + H+ <=> Diphosphate + Squalene + NADP+ (R02872, EC 2.5.1.21). Catalysed by farnesyl-diphosphate farnesyltransferase: BJN34_21065.
* 3-Oxo-OPC8-CoA <=> OPC6-CoA. OPC6-CoA + Acetyl-CoA <=> CoA + 3-Oxo-OPC8-CoA (R07891, EC 2.3.1.16). Catalysed by acetyl-CoA acyltransferase: BJN34_07715, BJN34_25000, BJN34_30655, BJN34_30675, BJN34_02835, BJN34_10010.
* 3-Oxo-OPC6-CoA <=> OPC4-CoA. OPC4-CoA + Acetyl-CoA <=> CoA + 3-Oxo-OPC6-CoA (R07895, EC 2.3.1.16). Catalysed by acetyl-CoA acyltransferase: BJN34_07715, BJN34_25000, BJN34_30655, BJN34_30675, BJN34_02835, BJN34_10010.
* 3-Oxo-OPC4-CoA <=> (+)-7-Isojasmonic acid CoA. (+)-7-Isojasmonic acid CoA + Acetyl-CoA <=> CoA + 3-Oxo-OPC4-CoA (R07899, EC 2.3.1.16). Catalysed by acetyl-CoA acyltransferase: BJN34_07715, BJN34_25000, BJN34_30655, BJN34_30675, BJN34_02835, BJN34_10010.
* Geranylgeranyl diphosphate <=> Prephytoene diphosphate. 2 Geranylgeranyl diphosphate <=> Diphosphate + Prephytoene diphosphate (R02065, EC 2.5.1.32). Catalysed by 15-cis-phytoene synthase: BJN34_07425.
* Prephytoene diphosphate <=> 15-cis-Phytoene. Prephytoene diphosphate <=> Diphosphate + 15-cis-Phytoene (R04218, EC 2.5.1.32). Catalysed by 15-cis-phytoene synthase: BJN34_07425.
* Acetyl-CoA <=> Acetoacetyl-CoA. 2 Acetyl-CoA <=> CoA + Acetoacetyl-CoA (R00238, EC 2.3.1.16, 2.3.1.9). Catalysed by acetyl-CoA C-acetyltransferase: BJN34_00765, BJN34_06590, BJN34_07305, BJN34_07335, BJN34_07715, BJN34_09035, BJN34_12385, BJN34_12415, BJN34_12585, BJN34_12660, BJN34_23005, BJN34_25000, BJN34_30655, BJN34_30675, BJN34_31195, BJN34_32895, BJN34_35580, BJN34_36425; acetyl-CoA acyltransferase: BJN34_07715, BJN34_25000, BJN34_30655, BJN34_30675, BJN34_02835, BJN34_10010.
* trans-Anhydromevalonate 5-phosphate <=> Isopentenyl phosphate. trans-Anhydromevalonate 5-phosphate <=> Isopentenyl phosphate + CO2 (R12895, EC 4.1.1.126). Catalysed by flavin prenyltransferase: BJN34_17905.
* 5-Methylphenazine-1-carboxylate <=> Pyocyanine. 5-Methylphenazine-1-carboxylate + NADH + Oxygen <=> Pyocyanine + NAD+ + CO2 + H2O (R11346, EC 1.14.13.218). Catalysed by 5-methylphenazine-1-carboxylate 1-monooxygenase: BJN34_03480.
* Demethylmenaquinol <=> Menaquinol. Demethylmenaquinol + S-Adenosyl-L-methionine <=> Menaquinol + S-Adenosyl-L-homocysteine (R09736, EC 2.1.1.163). Catalysed by demethylmenaquinone methyltransferase / 2-methoxy-6-polyprenyl-1,4-benzoquinol methylase: BJN34_02745.
* D-Fructose 6-phosphate <=> D-Mannose 6-phosphate. D-Mannose 6-phosphate <=> D-Fructose 6-phosphate (R00772, EC 5.3.1.8). Catalysed by mannose-1-phosphate guanylyltransferase / mannose-6-phosphate isomerase: BJN34_20175, BJN34_21745.
* D-Mannose 6-phosphate <=> D-Mannose 1-phosphate (R01818, EC 5.4.2.8). Catalysed by phosphomannomutase / phosphoglucomutase: BJN34_15485.
* D-Mannose 1-phosphate <=> GDP-mannose. GTP + D-Mannose 1-phosphate <=> Diphosphate + GDP-mannose (R00885, EC 2.7.7.13). Catalysed by mannose-1-phosphate guanylyltransferase / mannose-6-phosphate isomerase: BJN34_20175, BJN34_21745.
* Uroporphyrinogen III <=> Precorrin 2. 2 S-Adenosyl-L-methionine + Uroporphyrinogen III <=> 2 S-Adenosyl-L-homocysteine + Precorrin 2 (R03194, EC 2.1.1.107). Catalysed by uroporphyrin-III C-methyltransferase: BJN34_16005; uroporphyrinogen III methyltransferase / synthase: BJN34_15625.
* Anthranilate <=> Anthraniloyl-CoA. ATP + Anthranilate + CoA <=> AMP + Diphosphate + Anthraniloyl-CoA (R00982, EC 6.2.1.32). Catalysed by 2-aminobenzoate-CoA ligase: BJN34_13175.
* Anthraniloyl-CoA <=> 2-Methylquinolin-4-ol. Anthraniloyl-CoA + 2 Malonyl-CoA <=> 2-Methylquinolin-4-ol + 3 CO2 + 3 CoA (R12049, EC 2.3.1.-). Catalysed by acyl carrier protein: BJN34_13760, BJN34_29960.
* Indoleglycerol phosphate <=> Indole. Indoleglycerol phosphate <=> Indole + D-Glyceraldehyde 3-phosphate (R02340, EC 4.2.1.20). Catalysed by tryptophan synthase alpha chain: BJN34_13995; tryptophan synthase beta chain: BJN34_14005.
* L-Methionine <=> S-Adenosyl-L-methionine. Orthophosphate + Diphosphate + S-Adenosyl-L-methionine <=> ATP + L-Methionine + H2O (R00177, EC 2.5.1.6). Catalysed by S-adenosylmethionine synthetase: BJN34_01060.
* Prephenate <=> L-Arogenate. Oxaloacetate + L-Arogenate <=> L-Aspartate + Prephenate (R01731, EC 2.6.1.57). Catalysed by aromatic-amino-acid transaminase: BJN34_06075, BJN34_27065.
* L-Arogenate <=> L-Phenylalanine. L-Arogenate <=> L-Phenylalanine + H2O + CO2 (R00691, EC 4.2.1.51). Catalysed by chorismate mutase / prephenate dehydratase: BJN34_04465.
* 3-Dehydroshikimate <=> 3,4-Dihydroxybenzoate. 3-Dehydroshikimate <=> 3,4-Dihydroxybenzoate + H2O (R01627, EC 4.2.1.118). Catalysed by 3-dehydroshikimate dehydratase: BJN34_31920.
* L-Glutamate + L-Cysteine => gamma-L-Glutamyl-L-cysteine. ATP + L-Glutamate + L-Cysteine <=> ADP + Orthophosphate + gamma-L-Glutamyl-L-cysteine (R00894, EC 6.3.2.2). Catalysed by glutamate---cysteine ligase: BJN34_02070.
* L-Histidine => Hercynine. L-Histidine + 3 S-Adenosyl-L-methionine + H+ <=> Hercynine + 3 S-Adenosyl-L-homocysteine (R01169, EC 2.1.1.44). Catalysed by L-histidine Nalpha-methyltransferase: BJN34_14555.
* trans,trans-Farnesyl diphosphate <=> di-trans,poly-cis-Undecaprenyl diphosphate. trans,trans-Farnesyl diphosphate + 8 Isopentenyl diphosphate <=> di-trans,poly-cis-Undecaprenyl diphosphate + 8 Diphosphate (R06447, EC 2.5.1.31). Catalysed by undecaprenyl diphosphate synthase: BJN34_10460.
* trans,trans-Farnesyl diphosphate <=> all-trans-Octaprenyl diphosphate. trans,trans-Farnesyl diphosphate + 5 Isopentenyl diphosphate <=> all-trans-Octaprenyl diphosphate + 5 Diphosphate (R09248, EC 2.5.1.90). Catalysed by octaprenyl-diphosphate synthase: BJN34_17350.
* S-Farnesyl protein <=> Protein C-terminal S-farnesyl-L-cysteine. S-Farnesyl protein + H2O <=> Protein C-terminal S-farnesyl-L-cysteine + Peptide (R09845, EC 3.4.24.84). Catalysed by STE24 endopeptidase: BJN34_14610.
* Acyl-carrier protein + Malonyl-CoA <=> Malonyl-[acyl-carrier protein]. Malonyl-CoA + Acyl-carrier protein <=> CoA + Malonyl-[acyl-carrier protein] (R01626, EC 2.3.1.39). Catalysed by [acyl-carrier-protein] S-malonyltransferase: BJN34_13770.
* Acetyl-CoA <=> Malonyl-CoA. ATP + Acetyl-CoA + HCO3- <=> ADP + Orthophosphate + Malonyl-CoA (R00742, EC 6.4.1.2). Catalysed by acetyl-CoA carboxylase, biotin carboxylase subunit: BJN34_16910; acetyl-CoA carboxylase carboxyl transferase subunit alpha: BJN34_06415; acetyl-CoA carboxylase carboxyl transferase subunit beta: BJN34_13990; acetyl-CoA carboxylase biotin carboxyl carrier protein: BJN34_16905; acetyl-CoA/propionyl-CoA/long-chain acyl-CoA carboxylase, biotin carboxylase, biotin carboxyl carrier protein: BJN34_08545.
* Acetaldehyde <=> Acetate. Acetaldehyde + NAD+ + H2O <=> Acetate + NADH + H+ (R00710, EC 1.2.1.3). Catalysed by aldehyde dehydrogenase (NAD+): BJN34_04215, BJN34_10135, BJN34_16080, BJN34_20190, BJN34_29530, BJN34_31670, BJN34_32995, BJN34_35430, BJN34_35700, BJN34_35750, BJN34_35755, BJN34_36030.
* Acetate <=> Acetyl-CoA. ATP + Acetate + CoA <=> AMP + Diphosphate + Acetyl-CoA (R00235, EC 6.2.1.1). Catalysed by acetyl-CoA synthetase: BJN34_06290, BJN34_09830, BJN34_13560, BJN34_22305, BJN34_27195, BJN34_31265.
* Propanoyl-CoA + Acetyl-CoA <=> 2-Methylacetoacetyl-CoA. Propanoyl-CoA + Acetyl-CoA <=> CoA + 2-Methylacetoacetyl-CoA (R00927, EC 2.3.1.16). Catalysed by acetyl-CoA acyltransferase: BJN34_07715, BJN34_25000, BJN34_30655, BJN34_30675, BJN34_02835, BJN34_10010.
* cis-beta-D-Glucosyl-2-hydroxycinnamate <=> cis-2-Hydroxycinnamate. cis-beta-D-Glucosyl-2-hydroxycinnamate + H2O <=> cis-2-Hydroxycinnamate + D-Glucose (R04998, EC 3.2.1.21). Catalysed by beta-glucosidase: BJN34_30765.
* Acetaldehyde <=> Acetate. Acetaldehyde + NADP+ + H2O <=> Acetate + NADPH + H+ (R00711, EC 1.2.1.-). Catalysed by aldehyde dehydrogenase: BJN34_22230, BJN34_32360.
* Malonyl-CoA <=> Dodecanoyl-[acyl-carrier protein]. Malonyl-CoA + Acetyl-CoA <=> Dodecanoyl-[acyl-carrier protein] (R11671). Catalysed by 3-oxoacyl-[acyl-carrier protein] reductase: fabG (BJN34_04205), BJN34_04945, BJN34_06530, BJN34_08855, BJN34_09025, BJN34_12525, BJN34_12565, BJN34_13765, BJN34_16870, BJN34_22850, BJN34_22965, BJN34_24115, BJN34_26545, BJN34_30580, fabG (BJN34_31665), BJN34_32500, BJN34_32805, BJN34_34855, BJN34_35510, BJN34_35565; enoyl-[acyl-carrier protein] reductase I: BJN34_12315; [acyl-carrier-protein] S-malonyltransferase: BJN34_13770.
* 4-Hydroxybenzoyl-CoA <=> 4-Hydroxybenzoate. 4-Hydroxybenzoyl-CoA + H2O <=> 4-Hydroxybenzoate + CoA (R01301, EC 3.1.2.23). Catalysed by 4-hydroxybenzoyl-CoA thioesterase: BJN34_13170, BJN34_23985, BJN34_29265.
* L-Aspartate <=> Oxaloacetate. L-Aspartate + 2-Oxoglutarate <=> Oxaloacetate + L-Glutamate (R00355, EC 2.6.1.1). Catalysed by aspartate aminotransferase: BJN34_25635.
* Pyruvate <=> Phosphoenolpyruvate. ATP + Pyruvate + H2O <=> AMP + Phosphoenolpyruvate + Orthophosphate (R00199, EC 2.7.9.2). Catalysed by pyruvate, water dikinase: BJN34_10395.
* Pyruvate <=> Phosphoenolpyruvate. ATP + Pyruvate <=> ADP + Phosphoenolpyruvate (R00200, EC 2.7.1.40). Catalysed by pyruvate kinase: BJN34_03420, BJN34_10910, BJN34_19245, BJN34_31365.
* Pyruvate <=> Acetyl-CoA. Pyruvate + CoA + NAD+ <=> Acetyl-CoA + CO2 + NADH + H+ (R00209, EC 1.2.1.104). Catalysed by pyruvate dehydrogenase E1 component: BJN34_07005, BJN34_30345, BJN34_30530; dihydrolipoyl dehydrogenase: BJN34_07020, BJN34_11840, BJN34_27160; pyruvate dehydrogenase E2 component (dihydrolipoyllysine-residue acetyltransferase): BJN34_07010, BJN34_20745.
* Oxaloacetate <=> Phosphoenolpyruvate. GTP + Oxaloacetate <=> GDP + Phosphoenolpyruvate + CO2 (R00431, EC 4.1.1.32). Catalysed by phosphoenolpyruvate carboxykinase (GTP): BJN34_19795.
* Oxaloacetate <=> Phosphoenolpyruvate. ITP + Oxaloacetate <=> IDP + Phosphoenolpyruvate + CO2 (R00726, EC 4.1.1.32). Catalysed by phosphoenolpyruvate carboxykinase (GTP): BJN34_19795.
* 4-Coumarate <=> 4-Hydroxystyrene. 4-Coumarate <=> 4-Hydroxystyrene + CO2 (R02952, EC 4.1.1.102). Catalysed by flavin prenyltransferase: BJN34_17905.
* Sinapyl alcohol <=> Syringyl lignin (R03919, EC 1.11.1.21). Catalysed by catalase-peroxidase: BJN34_14945.
* Dopamine <=> 3,4-Dihydroxyphenylacetaldehyde. Dopamine + H2O + Oxygen <=> 3,4-Dihydroxyphenylacetaldehyde + Ammonia + Hydrogen peroxide (R04300, EC 1.4.3.4). Catalysed by monoamine oxidase: BJN34_13275, BJN34_13320.
* L-Tyrosine <=> 3-(4-Hydroxyphenyl)pyruvate. L-Tyrosine + 2-Oxoglutarate <=> 3-(4-Hydroxyphenyl)pyruvate + L-Glutamate (R00734, EC 2.6.1.1, 2.6.1.57, 2.6.1.9). Catalysed by aspartate aminotransferase: BJN34_25635; histidinol-phosphate aminotransferase: BJN34_04470, BJN34_18300; aromatic-amino-acid transaminase: BJN34_06075, BJN34_27065.
* Coniferyl alcohol <=> Guaiacyl lignin (R02596, EC 1.11.1.21). Catalysed by catalase-peroxidase: BJN34_14945.
* 4-Coumaryl alcohol <=> p-Hydroxyphenyl lignin (R04007, EC 1.11.1.21). Catalysed by catalase-peroxidase: BJN34_14945.
* Dimethylallyl diphosphate <=> tRNA containing 6-isopentenyladenosine. Dimethylallyl diphosphate + tRNA adenine <=> Diphosphate + tRNA containing 6-isopentenyladenosine (R01122, EC 2.5.1.75). Catalysed by tRNA dimethylallyltransferase: BJN34_16405.
* Dimethylallyl diphosphate <=> 1-Hydroxy-2-methyl-2-butenyl 4-diphosphate. Dimethylallyl diphosphate + 2 Oxidized ferredoxin + H2O <=> 1-Hydroxy-2-methyl-2-butenyl 4-diphosphate + 2 Reduced ferredoxin + 2 H+ (R08210, EC 1.17.7.4). Catalysed by 4-hydroxy-3-methylbut-2-en-1-yl diphosphate reductase: BJN34_16195, BJN34_33325.
* Menaquinone <=> Menaquinol. Menaquinone + H+ + NADH <=> Menaquinol + NAD+ (R02964, EC 1.6.5.2). Catalysed by NAD(P)H dehydrogenase (quinone): BJN34_06695, BJN34_10295, BJN34_33145, BJN34_35445.
* Phenazine-1-carboxylate <=> 1-Hydroxyphenazine. Phenazine-1-carboxylate + NADH + Oxygen + H+ <=> 1-Hydroxyphenazine + NAD+ + CO2 + H2O (R11578, EC 1.14.13.218). Catalysed by 5-methylphenazine-1-carboxylate 1-monooxygenase: BJN34_03480.
* Phylloquinol <=> Phylloquinone. Phylloquinone + NADH + H+ <=> Phylloquinol + NAD+ (R03816, EC 1.6.5.2). Catalysed by NAD(P)H dehydrogenase (quinone): BJN34_06695, BJN34_10295, BJN34_33145, BJN34_35445.
* Diacetyl <=> (S)-Acetoin. Diacetyl + NADH + H+ <=> (S)-Acetoin + NAD+ (R09078, EC 1.1.1.304). Catalysed by meso-butanediol dehydrogenase / (S,S)-butanediol dehydrogenase / diacetyl reductase: BJN34_30730.
* L-Valine <=> 3-Methyl-2-oxobutanoic acid. L-Valine + Pyruvate <=> 3-Methyl-2-oxobutanoic acid + L-Alanine (R01215, EC 2.6.1.66). Catalysed by alanine-synthesizing transaminase: BJN34_11565.
* L-Valine <=> 3-Methyl-2-oxobutanoic acid. L-Valine + H2O + NAD+ <=> 3-Methyl-2-oxobutanoic acid + Ammonia + NADH + H+ (R01434, EC 1.4.1.9). Catalysed by leucine dehydrogenase: BJN34_24955.
* L-Isoleucine <=> (S)-3-Methyl-2-oxopentanoic acid. L-Isoleucine + NAD+ + H2O <=> (S)-3-Methyl-2-oxopentanoic acid + Ammonia + NADH + H+ (R02196, EC 1.4.1.9). Catalysed by leucine dehydrogenase: BJN34_24955.
* 2-Oxoglutarate <=> Succinyl-CoA. 2-Oxoglutarate + CoA + NAD+ <=> Succinyl-CoA + CO2 + NADH + H+ (R08549, EC 1.2.1.105). Catalysed by 2-oxoglutarate dehydrogenase E1 component: BJN34_11850; dihydrolipoyl dehydrogenase: BJN34_07020, BJN34_11840, BJN34_27160; 2-oxoglutarate dehydrogenase E2 component (dihydrolipoamide succinyltransferase): BJN34_11845.
* L-Glutamate <=> 2-Oxoglutarate. 2 L-Glutamate + NADP+ <=> L-Glutamine + 2-Oxoglutarate + NADPH + H+ (R00114, EC 1.4.1.13). Catalysed by glutamate synthase (NADPH) large chain: BJN34_18380; glutamate synthase (NADPH) small chain: gltD (BJN34_18375).
* L-Glutamate <=> L-Glutamyl 5-phosphate. ATP + L-Glutamate <=> ADP + L-Glutamyl 5-phosphate (R00239, EC 2.7.2.11). Catalysed by glutamate 5-kinase: BJN34_17330.
* L-Glutamate <=> N-Acetyl-L-glutamate. Acetyl-CoA + L-Glutamate <=> CoA + N-Acetyl-L-glutamate (R00259, EC 2.3.1.1). Catalysed by amino-acid N-acetyltransferase: BJN34_0030, BJN34_01395, BJN34_01425, BJN34_01615, BJN34_0210, BJN34_14855, BJN34_21330, BJN34_21455, BJN34_34595; glutamate N-acetyltransferase / amino-acid N-acetyltransferase: BJN34_17490; amino-acid N-acetyltransferase: BJN34_11940.
* N-Acetyl-L-glutamate <=> N-Acetyl-L-glutamate 5-phosphate. ATP + N-Acetyl-L-glutamate <=> ADP + N-Acetyl-L-glutamate 5-phosphate (R02649, EC 2.7.2.8). Catalysed by acetylglutamate kinase: BJN34_00960.
* Uroporphyrinogen I <=> Coproporphyrinogen I. Uroporphyrinogen I <=> Coproporphyrinogen I + 4 CO2 (R04972, EC 4.1.1.37). Catalysed by uroporphyrinogen decarboxylase: BJN34_19390.
* Heme <=> Heme O. Heme + H2O + trans,trans-Farnesyl diphosphate <=> Heme O + Diphosphate (R07411, EC 2.5.1.141). Catalysed by heme o synthase: BJN34_02220.
* Heme O <=> Heme A. Heme O + H2O + 2 Acceptor <=> Heme A + 2 Reduced acceptor (R07412, EC 1.17.99.9). Catalysed by heme a synthase: BJN34_02215.
* 3-Phospho-D-glycerate <=> 3-Phospho-D-glyceroyl phosphate. ATP + 3-Phospho-D-glycerate <=> ADP + 3-Phospho-D-glyceroyl phosphate (R01512, EC 2.7.2.3). Catalysed by phosphoglycerate kinase: BJN34_03415, BJN34_31375.
* 3-Phospho-D-glycerate <=> 3-Phosphonooxypyruvate. 3-Phospho-D-glycerate + NAD+ <=> 3-Phosphonooxypyruvate + NADH + H+ (R01513, EC 1.1.1.95). Catalysed by D-3-phosphoglycerate dehydrogenase / 2-oxoglutarate reductase: BJN34_19800, BJN34_25220.
* L-Serine <=> Pyruvate. L-Serine <=> Pyruvate + Ammonia (R00220, EC 4.3.1.17, 4.3.1.19). Catalysed by L-serine dehydratase: BJN34_19335; threonine dehydratase: BJN34_02650.
* L-Serine <=> O-Phospho-L-serine. O-Phospho-L-serine + H2O <=> L-Serine + Orthophosphate (R00582, EC 3.1.3.3). Catalysed by phosphoserine phosphatase: BJN34_07355.
* O-Phospho-L-serine <=> 3-Phosphonooxypyruvate. O-Phospho-L-serine + 2-Oxoglutarate <=> 3-Phosphonooxypyruvate + L-Glutamate (R04173, EC 2.6.1.52). Catalysed by phosphoserine aminotransferase: BJN34_04460.
* L-Cystathionine <=> L-Homocysteine. L-Cystathionine + H2O <=> L-Homocysteine + Ammonia + Pyruvate (R01286, EC 4.4.1.13). Catalysed by cysteine-S-conjugate beta-lyase: BJN34_07345, BJN34_22260, BJN34_22270.
* L-Homocysteine <=> L-Methionine. 5-Methyltetrahydrofolate + L-Homocysteine <=> Tetrahydrofolate + L-Methionine (R00946, EC 2.1.1.13). Catalysed by 5-methyltetrahydrofolate--homocysteine methyltransferase: BJN34_00665, BJN34_00670.
* 2-(2'-Methylthio)ethylmalic acid <=> 3-(2'-Methylthio)ethylmalic acid (R08620, EC 4.2.1.170). Catalysed by 3-isopropylmalate/(R)-2-methylmalate dehydratase large subunit: BJN34_14045, BJN34_20325, BJN34_23355, BJN34_26705, BJN34_30375, BJN34_33795.
* 2-Oxo-5-methylthiopentanoic acid <=> Homomethionine. 2-Oxo-5-methylthiopentanoic acid + L-Amino acid <=> Homomethionine + 2-Oxo acid (R08622, EC 2.6.1.-). Catalysed by branched-chain amino acid aminotransferase: BJN34_03390, BJN34_25380.
* L-Homocysteine <=> L-Methionine. 5-Methyltetrahydropteroyltri-L-glutamate + L-Homocysteine <=> Tetrahydropteroyltri-L-glutamate + L-Methionine (R04405, EC 2.1.1.14). Catalysed by 5-methyltetrahydropteroyltriglutamate--homocysteine methyltransferase: BJN34_29730.
* D-Glycerate <=> 2-Phospho-D-glycerate. D-Glycerate + ATP <=> 2-Phospho-D-glycerate + ADP (R08572, EC 2.7.1.165). Catalysed by glycerate 2-kinase: BJN34_26855, BJN34_37180; glycerate 2-kinase: BJN34_10915, BJN34_19240, BJN34_30745.
* 2-Phospho-D-glycerate <=> Phosphoenolpyruvate. 2-Phospho-D-glycerate <=> Phosphoenolpyruvate + H2O (R00658, EC 4.2.1.11). Catalysed by enolase 1/2/3: BJN34_06260, BJN34_10905.
* 2-Phospho-D-glycerate <=> 3-Phospho-D-glycerate (R01518, EC 5.4.2.11). Catalysed by 2,3-bisphosphoglycerate-dependent phosphoglycerate mutase: gpmA (BJN34_02125); 2,3-bisphosphoglycerate-dependent phosphoglycerate mutase: BJN34_03045.
* Ammonia <=> L-Glutamine. L-Glutamine + H2O <=> L-Glutamate + Ammonia (R00256, EC 3.5.1.38, 6.3.5.5). Catalysed by carbamoyl-phosphate synthase large subunit: BJN34_13150; carbamoyl-phosphate synthase small subunit: BJN34_13160; glutamin-(asparagin-)ase: BJN34_10105.
* L-Proline <=> (S)-1-Pyrroline-5-carboxylate. L-Proline + NAD+ <=> (S)-1-Pyrroline-5-carboxylate + NADH + H+ (R01248, EC 1.5.1.2). Catalysed by pyrroline-5-carboxylate reductase: BJN34_16580.
* L-Proline <=> (S)-1-Pyrroline-5-carboxylate. L-Proline + NADP+ <=> (S)-1-Pyrroline-5-carboxylate + NADPH + H+ (R01251, EC 1.5.1.2). Catalysed by pyrroline-5-carboxylate reductase: BJN34_16580.
* L-Proline <=> (S)-1-Pyrroline-5-carboxylate. L-Proline + Quinone <=> (S)-1-Pyrroline-5-carboxylate + Hydroquinone (R01253, EC 1.5.5.2). Catalysed by RHH-type transcriptional regulator, proline utilization regulon repressor / proline dehydrogenase / delta 1-pyrroline-5-carboxylate dehydrogenase: putA (BJN34_19380).
* ATP + Glycerol <=> ADP + sn-Glycerol 3-phosphate (R00847, EC 2.7.1.30). Catalysed by glycerol kinase: BJN34_13445.
* Links D-Glyceraldehyde and D-Glycerate. D-Glyceraldehyde + NAD+ + H2O <=> D-Glycerate + NADH + H+ (R01752, EC 1.2.1.3). Catalysed by aldehyde dehydrogenase (NAD+): BJN34_04215, BJN34_10135, BJN34_16080, BJN34_20190, BJN34_29530, BJN34_31670, BJN34_32995, BJN34_35430, BJN34_35700, BJN34_35750, BJN34_35755, BJN34_36030.
* CDP-diacylglycerol <=> Phosphatidylserine. CDP-diacylglycerol + L-Serine <=> CMP + Phosphatidylserine (R01800, EC 2.7.8.8). Catalysed by CDP-diacylglycerol---serine O-phosphatidyltransferase: BJN34_05520, BJN34_27280.
* Phosphatidylserine <=> Phosphatidylethanolamine. Phosphatidylserine <=> Phosphatidylethanolamine + CO2 (R02055, EC 4.1.1.65). Catalysed by phosphatidylserine decarboxylase: BJN34_05515.
* Phosphatidylethanolamine <=> Phosphatidate. Phosphatidylethanolamine + H2O <=> Ethanolamine + Phosphatidate (R02051, EC 3.1.4.4). Catalysed by phospholipase D1/2: BJN34_25830.
* Phosphatidate <=> CDP-diacylglycerol. CTP + Phosphatidate <=> Diphosphate + CDP-diacylglycerol (R01799, EC 2.7.7.41). Catalysed by phosphatidate cytidylyltransferase: BJN34_10455, BJN34_10625.
* Phosphatidylcholine <=> Phosphatidate. Phosphatidylcholine + H2O <=> Phosphatidate + Choline (R01310, EC 3.1.4.4). Catalysed by phospholipase D1/2: BJN34_25830.
* Phosphatidate <=> 1-Acyl-sn-glycerol 3-phosphate. Phosphatidate + CoA <=> 1-Acyl-sn-glycerol 3-phosphate + Acyl-CoA (R02241, EC 2.3.1.51). Catalysed by 1-acyl-sn-glycerol-3-phosphate acyltransferase: BJN34_03175, BJN34_15580.
* Phosphatidylcholine <=> 1,2-Diacyl-sn-glycerol. Phosphatidylcholine + H2O <=> 1,2-Diacyl-sn-glycerol + Choline phosphate (R01312, EC 3.1.4.3). Catalysed by phospholipase C: BJN34_14670, BJN34_24325, BJN34_27495, BJN34_28685.
* 1,2-Diacyl-sn-glycerol <=> Phosphatidate. ATP + 1,2-Diacyl-sn-glycerol <=> ADP + Phosphatidate (R02240, EC 2.7.1.107). Catalysed by diacylglycerol kinase (ATP): BJN34_05460.
* Phosphatidylethanolamine <=> 1,2-Diacyl-sn-glycerol. Phosphatidylethanolamine + H2O <=> 1,2-Diacyl-sn-glycerol + Ethanolamine phosphate (R02052, EC 3.1.4.3). Catalysed by phospholipase C: BJN34_14670, BJN34_24325, BJN34_27495, BJN34_28685.
* ADP <=> ATP. ATP + NDP <=> ADP + Nucleoside triphosphate (R00331, EC 2.7.4.6). Catalysed by nucleoside-diphosphate kinase: BJN34_12080.
